Polyprenyl Metabolism in Agrobacterium rhizogenes OK036
Subsystem of EMBL GEMs Agrobacterium rhizogenes OK036, a genome-scale metabolic model of Agrobacterium rhizogenes OK036. It holds 3 reactions and 2 genes.
The model file names no subsystems; reactions are grouped by the subsystem or pathway that their identifiers have in BiGG, VMH, KEGG or MetaCyc, so a group may be only a fragment of its pathway.

reaction | equation | compartment | EC | gene rule | PMID
DPPS: Decaprenyl synthase | Farnesyl diphosphate + 7 Isopentenyl diphosphate → 7 Diphosphate + All trans Decaprenyl diphosphate | cytosol | 2.5.1.91 | WP_034480607.1 | -
UDPDPS: Undecaprenyl-diphosphate synthase | Isopentenyl diphosphate + All trans Decaprenyl diphosphate → Diphosphate + Undecaprenyl diphosphate | cytosol | - | WP_034480607.1 | -
MECDPDH: 2C-methyl-D-erythritol 2,4 cyclodiphosphate dehydratase | 2-C-methyl-D-erythritol 2,4-cyclodiphosphate + H+ → 1-hydroxy-2-methyl-2-(E)-butenyl 4-diphosphate + H2O | cytosol | - | WP_034481448.1 | -